A KEGG organism pathway
Organism: Escherichia coli O145:H28 RM13516 (EHEC) (Prokaryotes > Bacteria > Enterobacteria > Escherichia)
Derived from the reference map by orthology, which does not show that the pathway is active here.

## Reactions
  4-Maleylacetoacetate <=> 4-Fumarylacetoacetate (R03181, EC 5.2.1.2). Catalysed by maleylacetoacetate isomerase: ECRM13516_3725.
  Phenylacetaldehyde => Phenylacetic acid. Phenylacetaldehyde + NAD+ + H2O <=> Phenylacetic acid + NADH + H+ (R02536, EC 1.2.1.39). Catalysed by phenylacetaldehyde dehydrogenase: feaB (ECRM13516_1752).

Name of this pathway: Styrene degradation - Escherichia coli O145:H28 RM13516 (EHEC)
KEGG pathway ecoh00643
Class: Metabolism > Xenobiotics biodegradation and metabolism
